One subsystem of blankName (saracardoso/Metabolic_Models), a genome-scale metabolic model of Homo sapiens: 6 reactions and 13 genes.

- FAD + H2O → AMP + FMN + 2 H+ in the cytosol. MAR06509 (EC 3.6.1.9, 3.6.1.18), encoded by ENPP3 or ENPP1. PMID 11579996, 11946484, 1315502, 5636362, 8881717, 9211338. Closed in the default model.
- FMN + H2O → Pi + riboflavin in the cytosol. MAR06507 (EC 3.1.3.2), encoded by ACP3 or ACP5 or ACP4 or ACP1 or PXYLP1 or ACP6 or ACP7. PMID 12623014, 14630025. Closed in the default model.
- ATP + riboflavin → ADP + FMN + H+ in the cytosol. MAR06506 (EC 2.7.1.26), encoded by RFK. PMID 12623014, 14630025. Closed in the default model.
- ATP + FMN + H+ → FAD + PPi in the cytosol. MAR06508 (EC 2.7.7.2), encoded by FLAD1 or LENEP. PMID 16643857, 2157358, 6298797. Closed in the default model.
- FAD + H+ + NADH → FADH2 + NAD+ in the cytosol. MAR06510 (EC 1.5.1.38), no gene assigned. PMID 10620517. Closed in the default model.
- FAD + H+ + NADPH → FADH2 + NADP+ in the cytosol. MAR06511 (EC 1.5.1.30), encoded by BLVRB. PMID 10620517.

Genes: RFK, ACP3, ACP5, ACP4, ACP1, PXYLP1, ACP6, ACP7, FLAD1, LENEP, ENPP3, ENPP1, BLVRB

Subsystem: Riboflavin metabolism